A KEGG organism pathway
Organism: Nocardioides sp. LMS-CY (Prokaryotes > Bacteria > Actinomycetota > Nocardioides)
The steps and any description are KEGG's general ones. This genome's genes are matched to them by orthology.
Only part of this genome's gene assignments is listed here.

Reactions
* Sulfate <=> Adenylyl sulfate. ATP + Sulfate <=> Diphosphate + Adenylyl sulfate (R00529, EC 2.7.7.4). Catalysed by sulfate adenylyltransferase subunit 1: cysN (KM427_22705); sulfate adenylyltransferase subunit 2: cysD (KM427_22700).

Other genes on the map
* cysT (KM427_04200): sulfate/thiosulfate transport system permease protein [K02046]

This pathway is Sulfur metabolism - Nocardioides sp. LMS-CY.
KEGG pathway nocl00920
Class: Metabolism > Energy metabolism

Sulfur is an essential element for life and the metabolism of organic sulfur compounds plays an important role in the global sulfur cycle. Sulfur occurs in various oxidation states ranging from +6 in sulfate to -2 in sulfide (H2S). Sulfate reduction can occur in both an energy consuming assimilatory pathway and an energy producing dissimilatory pathway. The assimilatory pathway, which is found in a wide range of organisms, produces reduced sulfur compounds for the biosynthesis of S-containing amino acids and does not lead to direct excretion of sulfide. In the dissimilatory pathway, which is restricted to obligatory anaerobic bacterial and archaeal lineages, sulfate (or sulfur) is the terminal electron acceptor of the respiratory chain producing large quantities of inorganic sulfide. Both pathways start from the activation of sulfate by reaction with ATP to form adenylyl sulfate (APS). In the assimilatory pathway APS is converted to 3'-phosphoadenylyl sulfate (PAPS) and then reduced to sulfite, and sulfite is further reduced to sulfide by the assimilatory sulfite reductase. In the dissimilatory pathway APS is directly reduced to sulfite, and sulfite is further reduced to sulfide by the dissimilatory sulfite reductase. The capacity for oxidation of sulfur is quite widespread among bacteria and archaea, comprising phototrophs and chemolithoautotrophs. The SOX (sulfur-oxidation) system is a well-known sulfur oxidation pathway and is found in both photosynthetic and non-photosynthetic sulfur-oxidizing bacteria. Green sulfur bacteria and purple sulfur bacteria carry out anoxygenic photosynthesis with reduced sulfur compounds such as sulfide and elemental sulfur, as well as thiosulfate (in some species with the SOX system), as the electron donor for photoautotrophic growth. In some chemolithoautotrophic sulfur oxidizers (such as Thiobacillus denitrificans), it has been suggested that dissimilatory sulfur reduction enzymes operate in the reverse direction, forming a sulfur oxidation pathway from sulfite to APS and then to sulfate.
